One subsystem of AGORA2 Escherichia coli MS 107 1, a genome-scale metabolic model of Escherichia coli MS 107 1, version 2.01: 4 reactions and 8 genes.

1. Diphosphomevalonate Decarboxylase, Cytosol
   (R)-5-Diphosphomevalonate + ATP => ADP + CO2 + Isopentenyl diphosphate + phosphate  (cytosol)
   Genes: WP_000137657.1

2. Isopentenyl-Diphosphate D-Isomerase, EC 5.3.3.2
   Isopentenyl diphosphate <=> Dimethylallyl diphosphate  (cytosol)
   Genes: WP_001192804.1 or HMPREF9345_RS19780

3. (2E,6E)-farnesyl-diphosphate diphosphate-lyase(alpha-farnesene-forming)
   Farnesyl diphosphate <=> alpha-Farnesene + Diphosphate  (cytosol)
   Genes: HMPREF9345_RS11630 or WP_001297933.1

4. Mevalonate Kinase (ATP) Cytosol
   ATP + (R)-mevalonate => (R)-5-phosphonatomevalonate(3-) + ADP + H+  (cytosol)
   Genes: WP_001219320.1 or HMPREF9345_RS04690 or HMPREF9345_RS11940

Genes: WP_000137657.1, HMPREF9345_RS11630, WP_001297933.1, WP_001192804.1, HMPREF9345_RS19780, WP_001219320.1, HMPREF9345_RS04690, HMPREF9345_RS11940

Subsystem: Squalene and cholesterol synthesis